Pathway: Biosynthesis of amino acids - Bernardetia litoralis
KEGG pathway fli01230
Organism: Bernardetia litoralis (Prokaryotes > Bacteria > Bacteroidota > Bernardetia)
Genes are placed on KEGG's reference pathway by orthology. The organism may not use every step.
Class: Pathway map

[Valine/isoleucine biosynthesis, pyruvate => valine / 2-oxobutanoate => isoleucine (module M00019, complete in this genome)]
1) Pyruvate => (S)-2-Acetolactate. (S)-2-Acetolactate + CO2 <=> 2 Pyruvate (R00226, EC 2.2.1.6). Catalysed by acetolactate synthase I/II/III large subunit: Fleli_1421; acetolactate synthase I/III small subunit: Fleli_1422.
2) (S)-2-Acetolactate <=> 3-Hydroxy-3-methyl-2-oxobutanoic acid (R05071, EC 1.1.1.86). Catalysed by ketol-acid reductoisomerase: Fleli_1423.
3) 3-Hydroxy-3-methyl-2-oxobutanoic acid => (R)-2,3-Dihydroxy-3-methylbutanoate. (R)-2,3-Dihydroxy-3-methylbutanoate + NADP+ <=> 3-Hydroxy-3-methyl-2-oxobutanoic acid + NADPH + H+ (R04440, EC 1.1.1.86). Catalysed by ketol-acid reductoisomerase: Fleli_1423.
* Alternative to steps 2-3: (S)-2-Acetolactate => (R)-2,3-Dihydroxy-3-methylbutanoate. (R)-2,3-Dihydroxy-3-methylbutanoate + NADP+ <=> (S)-2-Acetolactate + NADPH + H+ (R04439, EC 1.1.1.86). Catalysed by ketol-acid reductoisomerase: Fleli_1423.
4) (R)-2,3-Dihydroxy-3-methylbutanoate => 3-Methyl-2-oxobutanoic acid. (R)-2,3-Dihydroxy-3-methylbutanoate <=> 3-Methyl-2-oxobutanoic acid + H2O (R04441, EC 4.2.1.9). Catalysed by dihydroxy-acid dehydratase: Fleli_1420.
5) 3-Methyl-2-oxobutanoic acid <=> L-Valine. L-Valine + 2-Oxoglutarate <=> 3-Methyl-2-oxobutanoic acid + L-Glutamate (R01214, EC 2.6.1.42). Catalysed by branched-chain amino acid aminotransferase: Fleli_0251.
6) New starting compound: 2-Oxobutanoate => (S)-2-Aceto-2-hydroxybutanoate. Pyruvate + 2-Oxobutanoate <=> (S)-2-Aceto-2-hydroxybutanoate + CO2 (R08648, EC 2.2.1.6). Catalysed by acetolactate synthase I/II/III large subunit: Fleli_1421; acetolactate synthase I/III small subunit: Fleli_1422.
7) (S)-2-Aceto-2-hydroxybutanoate <=> (R)-3-Hydroxy-3-methyl-2-oxopentanoate (R05069, EC 1.1.1.86). Catalysed by ketol-acid reductoisomerase: Fleli_1423.
8) (R)-3-Hydroxy-3-methyl-2-oxopentanoate => (R)-2,3-Dihydroxy-3-methylpentanoate. (R)-2,3-Dihydroxy-3-methylpentanoate + NADP+ <=> (R)-3-Hydroxy-3-methyl-2-oxopentanoate + NADPH + H+ (R05068, EC 1.1.1.86). Catalysed by ketol-acid reductoisomerase: Fleli_1423.
9) (R)-2,3-Dihydroxy-3-methylpentanoate => (S)-3-Methyl-2-oxopentanoic acid. (R)-2,3-Dihydroxy-3-methylpentanoate <=> (S)-3-Methyl-2-oxopentanoic acid + H2O (R05070, EC 4.2.1.9). Catalysed by dihydroxy-acid dehydratase: Fleli_1420.
10) (S)-3-Methyl-2-oxopentanoic acid <=> L-Isoleucine. L-Isoleucine + 2-Oxoglutarate <=> (S)-3-Methyl-2-oxopentanoic acid + L-Glutamate (R02199, EC 2.6.1.42). Catalysed by branched-chain amino acid aminotransferase: Fleli_0251.

[Histidine biosynthesis, PRPP => histidine (module M00026, complete in this genome)]
1) 5-Phospho-alpha-D-ribose 1-diphosphate => 1-(5-Phospho-D-ribosyl)-ATP. 1-(5-Phospho-D-ribosyl)-ATP + Diphosphate <=> ATP + 5-Phospho-alpha-D-ribose 1-diphosphate (R01071, EC 2.4.2.17). Catalysed by ATP phosphoribosyltransferase: Fleli_2774.
2) 1-(5-Phospho-D-ribosyl)-ATP => Phosphoribosyl-AMP. 1-(5-Phospho-D-ribosyl)-ATP + H2O <=> Phosphoribosyl-AMP + Diphosphate (R04035, EC 3.6.1.31). Catalysed by phosphoribosyl-AMP cyclohydrolase / phosphoribosyl-ATP pyrophosphohydrolase: Fleli_3725.
3) Phosphoribosyl-AMP => 5-(5-Phospho-D-ribosylaminoformimino)-1-(5-phosphoribosyl)-imidazole-4-carboxamide. Phosphoribosyl-AMP + H2O <=> 5-(5-Phospho-D-ribosylaminoformimino)-1-(5-phosphoribosyl)-imidazole-4-carboxamide (R04037, EC 3.5.4.19). Catalysed by phosphoribosyl-AMP cyclohydrolase / phosphoribosyl-ATP pyrophosphohydrolase: Fleli_3725.
4) 5-(5-Phospho-D-ribosylaminoformimino)-1-(5-phosphoribosyl)-imidazole-4-carboxamide <=> N-(5'-Phospho-D-1'-ribulosylformimino)-5-amino-1-(5''-phospho-D-ribosyl)-4-imidazolecarboxamide (R04640, EC 5.3.1.16). Catalysed by phosphoribosylformimino-5-aminoimidazole carboxamide ribotide isomerase: Fleli_3508.
5) N-(5'-Phospho-D-1'-ribulosylformimino)-5-amino-1-(5''-phospho-D-ribosyl)-4-imidazolecarboxamide => D-erythro-1-(Imidazol-4-yl)glycerol 3-phosphate. N-(5'-Phospho-D-1'-ribulosylformimino)-5-amino-1-(5''-phospho-D-ribosyl)-4-imidazolecarboxamide + L-Glutamine <=> D-erythro-1-(Imidazol-4-yl)glycerol 3-phosphate + 1-(5'-Phosphoribosyl)-5-amino-4-imidazolecarboxamide + L-Glutamate (R04558, EC 4.3.2.10). Catalysed by imidazole glycerol-phosphate synthase subunit HisF: Fleli_3507; imidazole glycerol-phosphate synthase subunit HisH: Fleli_3866.
6) D-erythro-1-(Imidazol-4-yl)glycerol 3-phosphate => 3-(Imidazol-4-yl)-2-oxopropyl phosphate. D-erythro-1-(Imidazol-4-yl)glycerol 3-phosphate <=> 3-(Imidazol-4-yl)-2-oxopropyl phosphate + H2O (R03457, EC 4.2.1.19). Catalysed by imidazoleglycerol-phosphate dehydratase / histidinol-phosphatase: Fleli_3215.
7) 3-(Imidazol-4-yl)-2-oxopropyl phosphate => L-Histidinol phosphate. L-Histidinol phosphate + 2-Oxoglutarate <=> 3-(Imidazol-4-yl)-2-oxopropyl phosphate + L-Glutamate (R03243, EC 2.6.1.9). Catalysed by histidinol-phosphate aminotransferase: Fleli_3882.
8) L-Histidinol phosphate => L-Histidinol. L-Histidinol phosphate + H2O <=> L-Histidinol + Orthophosphate (R03013, EC 3.1.3.15). Catalysed by imidazoleglycerol-phosphate dehydratase / histidinol-phosphatase: Fleli_3215.
9) L-Histidinol => L-Histidinal. L-Histidinol + NAD+ <=> L-Histidinal + NADH + H+ (R03012, EC 1.1.1.23). Catalysed by histidinol dehydrogenase: Fleli_3653.
10) L-Histidinal => L-Histidine. L-Histidinal + H2O + NAD+ <=> L-Histidine + NADH + H+ (R01163, EC 1.1.1.23). Catalysed by histidinol dehydrogenase: Fleli_3653.

[Tryptophan biosynthesis, chorismate => tryptophan (module M00023, complete in this genome)]
1) Chorismate => Anthranilate. Chorismate + Ammonia <=> Anthranilate + Pyruvate + H2O (R00985, EC 4.1.3.27). Catalysed by anthranilate synthase component I: Fleli_3309; anthranilate synthase component II: Fleli_3310. Alternatively: Chorismate + L-Glutamine <=> Anthranilate + Pyruvate + L-Glutamate (R00986, EC 4.1.3.27). Catalysed by anthranilate synthase component I: Fleli_3309; anthranilate synthase component II: Fleli_3310.
2) Anthranilate => N-(5-Phospho-D-ribosyl)anthranilate. N-(5-Phospho-D-ribosyl)anthranilate + Diphosphate <=> Anthranilate + 5-Phospho-alpha-D-ribose 1-diphosphate (R01073, EC 2.4.2.18). Catalysed by anthranilate phosphoribosyltransferase: Fleli_3312.
3) N-(5-Phospho-D-ribosyl)anthranilate <=> 1-(2-Carboxyphenylamino)-1-deoxy-D-ribulose 5-phosphate (R03509, EC 5.3.1.24). Catalysed by phosphoribosylanthranilate isomerase: Fleli_3697.
4) 1-(2-Carboxyphenylamino)-1-deoxy-D-ribulose 5-phosphate => Indoleglycerol phosphate. 1-(2-Carboxyphenylamino)-1-deoxy-D-ribulose 5-phosphate <=> Indoleglycerol phosphate + CO2 + H2O (R03508, EC 4.1.1.48). Catalysed by indole-3-glycerol phosphate synthase: Fleli_3313.
5) Indoleglycerol phosphate => L-Tryptophan. L-Serine + Indoleglycerol phosphate <=> L-Tryptophan + D-Glyceraldehyde 3-phosphate + H2O (R02722, EC 4.2.1.20). Catalysed by tryptophan synthase alpha chain: Fleli_2012; tryptophan synthase beta chain: Fleli_2985.

[Glycolysis, core module involving three-carbon compounds (module M00002, complete in this genome)]
1) Glycerone phosphate <=> D-Glyceraldehyde 3-phosphate. D-Glyceraldehyde 3-phosphate <=> Glycerone phosphate (R01015, EC 5.3.1.1). Catalysed by triosephosphate isomerase (TIM): Fleli_2890.
2) D-Glyceraldehyde 3-phosphate <=> 3-Phospho-D-glyceroyl phosphate. D-Glyceraldehyde 3-phosphate + Orthophosphate + NAD+ <=> 3-Phospho-D-glyceroyl phosphate + NADH + H+ (R01061, EC 1.2.1.12). Catalysed by glyceraldehyde 3-phosphate dehydrogenase (phosphorylating): Fleli_1347.
3) 3-Phospho-D-glyceroyl phosphate <=> 3-Phospho-D-glycerate. ATP + 3-Phospho-D-glycerate <=> ADP + 3-Phospho-D-glyceroyl phosphate (R01512, EC 2.7.2.3). Catalysed by phosphoglycerate kinase: Fleli_2111.
4) 3-Phospho-D-glycerate <=> 2-Phospho-D-glycerate. 2-Phospho-D-glycerate <=> 3-Phospho-D-glycerate (R01518, EC 5.4.2.12). Catalysed by 2,3-bisphosphoglycerate-independent phosphoglycerate mutase: Fleli_3097.
5) 2-Phospho-D-glycerate <=> Phosphoenolpyruvate. 2-Phospho-D-glycerate <=> Phosphoenolpyruvate + H2O (R00658, EC 4.2.1.11). Catalysed by enolase 1/2/3: Fleli_2919.
6) Phosphoenolpyruvate => Pyruvate. ATP + Pyruvate <=> ADP + Phosphoenolpyruvate (R00200, EC 2.7.1.40). Catalysed by pyruvate kinase: Fleli_3637.

[Threonine biosynthesis, aspartate => homoserine => threonine (module M00018, complete in this genome)]
1) L-Aspartate => 4-Phospho-L-aspartate. ATP + L-Aspartate <=> ADP + 4-Phospho-L-aspartate (R00480, EC 2.7.2.4). Catalysed by aspartate kinase: Fleli_3024; bifunctional aspartokinase / homoserine dehydrogenase 1: Fleli_0893.
2) 4-Phospho-L-aspartate => L-Aspartate 4-semialdehyde. L-Aspartate 4-semialdehyde + Orthophosphate + NADP+ <=> 4-Phospho-L-aspartate + NADPH + H+ (R02291, EC 1.2.1.11). Catalysed by aspartate-semialdehyde dehydrogenase: Fleli_3983.
3) L-Aspartate 4-semialdehyde => L-Homoserine. L-Homoserine + NAD+ <=> L-Aspartate 4-semialdehyde + NADH + H+ (R01773, EC 1.1.1.3). Catalysed by homoserine dehydrogenase: Fleli_3445; bifunctional aspartokinase / homoserine dehydrogenase 1: Fleli_0893. Alternatively: L-Homoserine + NADP+ <=> L-Aspartate 4-semialdehyde + NADPH + H+ (R01775, EC 1.1.1.3). Catalysed by homoserine dehydrogenase: Fleli_3445; bifunctional aspartokinase / homoserine dehydrogenase 1: Fleli_0893.
4) L-Homoserine => O-Phospho-L-homoserine. ATP + L-Homoserine <=> ADP + O-Phospho-L-homoserine (R01771, EC 2.7.1.39). Catalysed by homoserine kinase: Fleli_0894.
5) O-Phospho-L-homoserine => L-Threonine. O-Phospho-L-homoserine + H2O <=> L-Threonine + Orthophosphate (R01466, EC 4.2.3.1). Catalysed by threonine synthase: Fleli_0739, Fleli_1633.

[Pentose phosphate pathway, non-oxidative phase, fructose-6P => ribose-5P (module M00007, complete in this genome)]
1) D-Fructose 6-phosphate + D-Glyceraldehyde 3-phosphate <=> D-Erythrose 4-phosphate + D-Xylulose 5-phosphate (R01067, EC 2.2.1.1). Catalysed by transketolase: Fleli_0410, Fleli_2520.
2) D-Erythrose 4-phosphate + D-Fructose 6-phosphate <=> Sedoheptulose 7-phosphate + D-Glyceraldehyde 3-phosphate. Sedoheptulose 7-phosphate + D-Glyceraldehyde 3-phosphate <=> D-Erythrose 4-phosphate + D-Fructose 6-phosphate (R08575, EC 2.2.1.2). Catalysed by transaldolase: Fleli_1110.
3) Sedoheptulose 7-phosphate + D-Glyceraldehyde 3-phosphate <=> D-Ribose 5-phosphate + D-Xylulose 5-phosphate (R01641, EC 2.2.1.1). Catalysed by transketolase: Fleli_0410, Fleli_2520.
4) D-Xylulose 5-phosphate <=> D-Ribulose 5-phosphate. D-Ribulose 5-phosphate <=> D-Xylulose 5-phosphate (R01529, EC 5.1.3.1). Catalysed by ribulose-phosphate 3-epimerase: Fleli_2081.
5) D-Ribulose 5-phosphate <=> D-Ribose 5-phosphate. D-Ribose 5-phosphate <=> D-Ribulose 5-phosphate (R01056, EC 5.3.1.6). Catalysed by ribose 5-phosphate isomerase B: Fleli_3381.

[Citrate cycle, first carbon oxidation, oxaloacetate => 2-oxoglutarate (module M00010, complete in this genome)]
1) Oxaloacetate + Acetyl-CoA => Citrate. Citrate + CoA <=> Acetyl-CoA + H2O + Oxaloacetate (R00351, EC 2.3.3.1). Catalysed by citrate synthase: Fleli_0981.
2) Citrate => Isocitrate. Citrate <=> cis-Aconitate + H2O (R01325, EC 4.2.1.3). Catalysed by aconitate hydratase A / 2-methylisocitrate dehydratase: Fleli_2493. Then: Isocitrate <=> cis-Aconitate + H2O (R01900, EC 4.2.1.3). Catalysed by aconitate hydratase A / 2-methylisocitrate dehydratase: Fleli_2493. Alternatively: Citrate <=> Isocitrate (R01324, EC 4.2.1.3). Catalysed by aconitate hydratase A / 2-methylisocitrate dehydratase: Fleli_2493.
3) Isocitrate => 2-Oxoglutarate. Isocitrate + NADP+ <=> Oxalosuccinate + NADPH + H+ (R01899, EC 1.1.1.42). Catalysed by isocitrate dehydrogenase: Fleli_0310. Then: Oxalosuccinate <=> 2-Oxoglutarate + CO2 (R00268, EC 1.1.1.42). Catalysed by isocitrate dehydrogenase: Fleli_0310. Alternatively: Isocitrate + NADP+ <=> 2-Oxoglutarate + CO2 + NADPH + H+ (R00267, EC 1.1.1.42). Catalysed by isocitrate dehydrogenase: Fleli_0310.

[Lysine biosynthesis, succinyl-DAP pathway, aspartate => lysine (module M00016, partly present)]
1) L-Aspartate => 4-Phospho-L-aspartate. Reaction R00480 (Fleli_3024, Fleli_0893), as in step 1 of module M00018.
2) 4-Phospho-L-aspartate => L-Aspartate 4-semialdehyde. Reaction R02291 (Fleli_3983), as in step 2 of module M00018.
3) L-Aspartate 4-semialdehyde => (2S,4S)-4-Hydroxy-2,3,4,5-tetrahydrodipicolinate. L-Aspartate 4-semialdehyde + Pyruvate <=> (2S,4S)-4-Hydroxy-2,3,4,5-tetrahydrodipicolinate + H2O (R10147, EC 4.3.3.7). Catalysed by 4-hydroxy-tetrahydrodipicolinate synthase: Fleli_0658.
4) (2S,4S)-4-Hydroxy-2,3,4,5-tetrahydrodipicolinate => 2,3,4,5-Tetrahydrodipicolinate. 2,3,4,5-Tetrahydrodipicolinate + NAD+ + H2O <=> (2S,4S)-4-Hydroxy-2,3,4,5-tetrahydrodipicolinate + NADH + H+ (R04198, EC 1.17.1.8). Catalysed by 4-hydroxy-tetrahydrodipicolinate reductase: Fleli_1963. Alternatively: 2,3,4,5-Tetrahydrodipicolinate + NADP+ + H2O <=> (2S,4S)-4-Hydroxy-2,3,4,5-tetrahydrodipicolinate + NADPH + H+ (R04199, EC 1.17.1.8). Catalysed by 4-hydroxy-tetrahydrodipicolinate reductase: Fleli_1963.
5) 2,3,4,5-Tetrahydrodipicolinate => N-Succinyl-2-L-amino-6-oxoheptanedioate. Succinyl-CoA + 2,3,4,5-Tetrahydrodipicolinate + H2O <=> CoA + N-Succinyl-2-L-amino-6-oxoheptanedioate (R04365, EC 2.3.1.117). Catalysed by 2,3,4,5-tetrahydropyridine-2,6-dicarboxylate N-succinyltransferase: Fleli_3428.
6) N-Succinyl-2-L-amino-6-oxoheptanedioate => N-Succinyl-LL-2,6-diaminoheptanedioate. N-Succinyl-LL-2,6-diaminoheptanedioate + 2-Oxoglutarate <=> N-Succinyl-2-L-amino-6-oxoheptanedioate + L-Glutamate (R04475, EC 2.6.1.17). Catalysed by acetylornithine/N-succinyldiaminopimelate aminotransferase: Fleli_4071.
7) N-Succinyl-LL-2,6-diaminoheptanedioate => LL-2,6-Diaminoheptanedioate. Reaction R02734. No gene is listed for this step.
8) LL-2,6-Diaminoheptanedioate <=> meso-2,6-Diaminoheptanedioate (R02735, EC 5.1.1.7). Catalysed by diaminopimelate epimerase: Fleli_3353.
9) meso-2,6-Diaminoheptanedioate => L-Lysine. meso-2,6-Diaminoheptanedioate <=> L-Lysine + CO2 (R00451, EC 4.1.1.20). Catalysed by diaminopimelate decarboxylase: Fleli_1674.

[Methionine biosynthesis, aspartate => homoserine => methionine (module M00017, partly present)]
1) L-Aspartate => 4-Phospho-L-aspartate. Reaction R00480 (Fleli_3024, Fleli_0893), as in step 1 of module M00018.
2) 4-Phospho-L-aspartate => L-Aspartate 4-semialdehyde. Reaction R02291 (Fleli_3983), as in step 2 of module M00018.
3) L-Aspartate 4-semialdehyde => L-Homoserine. Reaction R01773 (Fleli_3445, Fleli_0893), as in step 3 of module M00018. Alternatively: Reaction R01775 (Fleli_3445, Fleli_0893), as in step 3 of module M00018.
4) L-Homoserine => O-Succinyl-L-homoserine. Succinyl-CoA + L-Homoserine <=> CoA + O-Succinyl-L-homoserine (R01777, EC 2.3.1.46). Catalysed by homoserine O-acetyltransferase/O-succinyltransferase: Fleli_3444.
5) O-Succinyl-L-homoserine => L-Cystathionine. Reaction R03260. No gene is listed for this step.
6) From the product of step 3: L-Homoserine => O-Phospho-L-homoserine. Reaction R01771 (Fleli_0894), as in step 4 of module M00018.
7) O-Phospho-L-homoserine => L-Cystathionine. Reaction R13363. No gene is listed for this step.
8) L-Cystathionine => L-Homocysteine. Reaction R01286. No gene is listed for this step.
9) L-Homocysteine => L-Methionine. 5-Methyltetrahydrofolate + L-Homocysteine <=> Tetrahydrofolate + L-Methionine (R00946, EC 2.1.1.13). Catalysed by 5-methyltetrahydrofolate--homocysteine methyltransferase: Fleli_2323.

[Arginine biosynthesis, glutamate => acetylcitrulline => arginine (module M00845, partly present)]
1) L-Glutamate => N-Acetyl-L-glutamate. Reaction R00259. No gene is listed for this step.
2) N-Acetyl-L-glutamate => N-Acetyl-L-glutamate 5-phosphate. ATP + N-Acetyl-L-glutamate <=> ADP + N-Acetyl-L-glutamate 5-phosphate (R02649, EC 2.7.2.8). Catalysed by acetylglutamate kinase: Fleli_4069.
3) N-Acetyl-L-glutamate 5-phosphate => N-Acetyl-L-glutamate 5-semialdehyde. N-Acetyl-L-glutamate 5-semialdehyde + Orthophosphate + NADP+ <=> N-Acetyl-L-glutamate 5-phosphate + NADPH + H+ (R03443, EC 1.2.1.38). Catalysed by N-acetyl-gamma-glutamyl-phosphate reductase: Fleli_4072.
4) N-Acetyl-L-glutamate 5-semialdehyde => N-Acetylornithine. N-Acetylornithine + 2-Oxoglutarate <=> N-Acetyl-L-glutamate 5-semialdehyde + L-Glutamate (R02283, EC 2.6.1.11). Catalysed by acetylornithine/N-succinyldiaminopimelate aminotransferase: Fleli_4071.
5) N-Acetylornithine + Carbamoyl phosphate => N-Acetyl-L-citrulline. Reaction R07245. No gene is listed for this step.
6) N-Acetyl-L-citrulline => L-Citrulline. N-Acetyl-L-citrulline + H2O <=> Acetate + L-Citrulline (R09107, EC 3.5.1.16). Catalysed by acetylornithine deacetylase: Fleli_4068.
7) L-Citrulline + L-Aspartate => N-(L-Arginino)succinate. ATP + L-Citrulline + L-Aspartate <=> AMP + Diphosphate + N-(L-Arginino)succinate (R01954, EC 6.3.4.5). Catalysed by argininosuccinate synthase: Fleli_4073.
8) N-(L-Arginino)succinate => L-Arginine + Fumarate. N-(L-Arginino)succinate <=> Fumarate + L-Arginine (R01086, EC 4.3.2.1). Catalysed by argininosuccinate lyase: Fleli_4067.

[Shikimate pathway, phosphoenolpyruvate + erythrose-4P => chorismate (module M00022, partly present)]
1) Phosphoenolpyruvate + D-Erythrose 4-phosphate => 2-Dehydro-3-deoxy-D-arabino-heptonate 7-phosphate. Reaction R01826. No gene is listed for this step.
2) 2-Dehydro-3-deoxy-D-arabino-heptonate 7-phosphate => 3-Dehydroquinate. 2-Dehydro-3-deoxy-D-arabino-heptonate 7-phosphate <=> 3-Dehydroquinate + Orthophosphate (R03083, EC 4.2.3.4). Catalysed by 3-dehydroquinate synthase: Fleli_1478.
3) 3-Dehydroquinate => 3-Dehydroshikimate. 3-Dehydroquinate <=> 3-Dehydroshikimate + H2O (R03084, EC 4.2.1.10). Catalysed by 3-dehydroquinate dehydratase II: Fleli_0763.
4) 3-Dehydroshikimate => Shikimate. Reaction R02413. No gene is listed for this step.
5) Shikimate => Shikimate 3-phosphate. ATP + Shikimate <=> ADP + Shikimate 3-phosphate (R02412, EC 2.7.1.71). Catalysed by shikimate kinase: Fleli_0071.
6) Shikimate 3-phosphate => 5-O-(1-Carboxyvinyl)-3-phosphoshikimate. Phosphoenolpyruvate + Shikimate 3-phosphate <=> Orthophosphate + 5-O-(1-Carboxyvinyl)-3-phosphoshikimate (R03460, EC 2.5.1.19). Catalysed by 3-phosphoshikimate 1-carboxyvinyltransferase: Fleli_2759.
7) 5-O-(1-Carboxyvinyl)-3-phosphoshikimate => Chorismate. 5-O-(1-Carboxyvinyl)-3-phosphoshikimate <=> Chorismate + Orthophosphate (R01714, EC 4.2.3.5). Catalysed by chorismate synthase: Fleli_3772.

[Phenylalanine biosynthesis, chorismate => phenylpyruvate => phenylalanine (module M00024, partly present)]
1) Chorismate <=> Prephenate (R01715, EC 5.4.99.5). Catalysed by chorismate mutase: Fleli_0302; chorismate mutase: Fleli_2689.
2) Prephenate => Phenylpyruvate. Prephenate <=> Phenylpyruvate + H2O + CO2 (R01373, EC 4.2.1.51). Catalysed by prephenate dehydratase: Fleli_0303.
3) Phenylpyruvate => L-Phenylalanine. L-Phenylalanine + 2-Oxoglutarate <=> Phenylpyruvate + L-Glutamate (R00694, EC 2.6.1.1, 2.6.1.9). Catalysed by aspartate aminotransferase: Fleli_0832; histidinol-phosphate aminotransferase: Fleli_3882.

[Cysteine biosynthesis, methionine => cysteine (module M00609, partly present)]
1) L-Methionine => S-Adenosyl-L-methionine. Orthophosphate + Diphosphate + S-Adenosyl-L-methionine <=> ATP + L-Methionine + H2O (R00177, EC 2.5.1.6). Catalysed by S-adenosylmethionine synthetase: Fleli_3863.
2) S-Adenosyl-L-methionine => S-Adenosyl-L-homocysteine. Reaction R10404. No gene is listed for this step.
3) S-Adenosyl-L-homocysteine => S-Ribosyl-L-homocysteine. S-Adenosyl-L-homocysteine + H2O <=> S-Ribosyl-L-homocysteine + Adenine (R00194, EC 3.2.2.9). Catalysed by adenosylhomocysteine nucleosidase: Fleli_3571.
4) S-Ribosyl-L-homocysteine => L-Homocysteine. Reaction R01291. No gene is listed for this step.
5) L-Homocysteine => L-Cystathionine. Reaction R10305. No gene is listed for this step.
6) L-Cystathionine => L-Cysteine. L-Cystathionine + H2O <=> L-Cysteine + Ammonia + 2-Oxobutanoate (R01001, EC 4.4.1.1). Catalysed by cystathionine gamma-lyase / homocysteine desulfhydrase: Fleli_0126.

[Serine biosynthesis, glycerate-3P => serine (module M00020, partly present)]
1) 3-Phospho-D-glycerate <=> 3-Phosphonooxypyruvate. 3-Phospho-D-glycerate + NAD+ <=> 3-Phosphonooxypyruvate + NADH + H+ (R01513, EC 1.1.1.95). Catalysed by D-3-phosphoglycerate dehydrogenase / 2-oxoglutarate reductase: Fleli_1408, Fleli_2142.
2) 3-Phosphonooxypyruvate <=> O-Phospho-L-serine. O-Phospho-L-serine + 2-Oxoglutarate <=> 3-Phosphonooxypyruvate + L-Glutamate (R04173, EC 2.6.1.52). Catalysed by phosphoserine aminotransferase: Fleli_1926, Fleli_3749.
3) O-Phospho-L-serine => L-Serine. Reaction R00582. No gene is listed for this step.

[Further reactions]
* L-Threonine => 2-Oxobutanoate. L-Threonine <=> 2-Oxobutanoate + Ammonia (R00996, EC 4.3.1.19). Catalysed by threonine dehydratase: Fleli_1424.
* N-Acetylornithine => L-Ornithine. N-Acetylornithine + H2O <=> Acetate + L-Ornithine (R00669, EC 3.5.1.16). Catalysed by acetylornithine deacetylase: Fleli_4068.
* D-Fructose 6-phosphate <=> D-Fructose 1,6-bisphosphate. ATP + D-Fructose 6-phosphate <=> ADP + D-Fructose 1,6-bisphosphate (R00756, EC 2.7.1.11). Catalysed by 6-phosphofructokinase 1: Fleli_2401.
* D-Fructose 1,6-bisphosphate <=> D-Glyceraldehyde 3-phosphate. D-Fructose 1,6-bisphosphate <=> Glycerone phosphate + D-Glyceraldehyde 3-phosphate (R01068, EC 4.1.2.13). Catalysed by fructose-bisphosphate aldolase, class I: Fleli_1924.
* (S)-1-Pyrroline-5-carboxylate => L-Proline. L-Proline + NADP+ <=> (S)-1-Pyrroline-5-carboxylate + NADPH + H+ (R01251, EC 1.5.1.2). Catalysed by pyrroline-5-carboxylate reductase: Fleli_0503.
* 3-(4-Hydroxyphenyl)pyruvate => L-Tyrosine. L-Tyrosine + 2-Oxoglutarate <=> 3-(4-Hydroxyphenyl)pyruvate + L-Glutamate (R00734, EC 2.6.1.1, 2.6.1.9). Catalysed by aspartate aminotransferase: Fleli_0832; histidinol-phosphate aminotransferase: Fleli_3882.
* L-Arogenate => L-Phenylalanine. L-Arogenate <=> L-Phenylalanine + H2O + CO2 (R00691, EC 4.2.1.51). Catalysed by prephenate dehydratase: Fleli_0303.
* L-Serine + L-Homocysteine => L-Cystathionine. L-Serine + L-Homocysteine <=> L-Cystathionine + H2O (R01290, EC 4.2.1.22). Catalysed by cystathionine beta-synthase: Fleli_2924.
* D-Ribose 5-phosphate => 5-Phospho-alpha-D-ribose 1-diphosphate. ATP + D-Ribose 5-phosphate <=> AMP + 5-Phospho-alpha-D-ribose 1-diphosphate (R01049, EC 2.7.6.1). Catalysed by ribose-phosphate pyrophosphokinase: Fleli_3019, Fleli_3803.
* Pyruvate => Oxaloacetate. ATP + Pyruvate + HCO3- <=> ADP + Orthophosphate + Oxaloacetate (R00344, EC 6.4.1.1). Catalysed by pyruvate carboxylase: Fleli_3616.
* L-Aspartate <=> Oxaloacetate. L-Aspartate + 2-Oxoglutarate <=> Oxaloacetate + L-Glutamate (R00355, EC 2.6.1.1). Catalysed by aspartate aminotransferase: Fleli_0832.
* L-Aspartate => L-Asparagine. ATP + L-Aspartate + L-Glutamine + H2O <=> AMP + Diphosphate + L-Asparagine + L-Glutamate (R00578, EC 6.3.5.4). Catalysed by asparagine synthase (glutamine-hydrolysing): Fleli_1561, Fleli_1749.
* L-Glutamate => L-Glutamine. ATP + L-Glutamate + Ammonia <=> ADP + Orthophosphate + L-Glutamine (R00253, EC 6.3.1.2). Catalysed by glutamine synthetase: Fleli_3454.
* L-Glutamine => L-Glutamate. 2 L-Glutamate + NADP+ <=> L-Glutamine + 2-Oxoglutarate + NADPH + H+ (R00114, EC 1.4.1.13). Catalysed by glutamate synthase (NADPH) large chain: Fleli_1860; glutamate synthase (NADPH) small chain: Fleli_1861.
* L-Threonine <=> Glycine. L-Threonine <=> Glycine + Acetaldehyde (R00751, EC 4.1.2.48). Catalysed by threonine aldolase: Fleli_0110.
* Glycine <=> L-Serine. 5,10-Methylenetetrahydrofolate + Glycine + H2O <=> Tetrahydrofolate + L-Serine (R00945, EC 2.1.2.1). Catalysed by glycine hydroxymethyltransferase: Fleli_1473.
* L-Serine => Pyruvate. L-Serine <=> Pyruvate + Ammonia (R00220, EC 4.3.1.17, 4.3.1.19). Catalysed by L-serine dehydratase: Fleli_2121, Fleli_3276; threonine dehydratase: Fleli_1424.
* (S)-1-Pyrroline-5-carboxylate => L-Proline. L-Proline + NAD+ <=> (S)-1-Pyrroline-5-carboxylate + NADH + H+ (R01248, EC 1.5.1.2). Catalysed by pyrroline-5-carboxylate reductase: Fleli_0503.
* L-Phenylalanine => L-Tyrosine. Tetrahydrobiopterin + L-Phenylalanine + Oxygen <=> Dihydrobiopterin + L-Tyrosine + H2O (R01795, EC 1.14.16.1). Catalysed by phenylalanine-4-hydroxylase: Fleli_2781.
* L-Histidinol => L-Histidine. L-Histidinol + 2 NAD+ + H2O <=> L-Histidine + 2 NADH + 2 H+ (R01158, EC 1.1.1.23). Catalysed by histidinol dehydrogenase: Fleli_3653.
* L-Leucine <=> 4-Methyl-2-oxopentanoate. L-Leucine + 2-Oxoglutarate <=> 4-Methyl-2-oxopentanoate + L-Glutamate (R01090, EC 2.6.1.42). Catalysed by branched-chain amino acid aminotransferase: Fleli_0251.

[Modules complete in this genome]
* Valine/isoleucine biosynthesis, pyruvate => valine / 2-oxobutanoate => isoleucine (M00019)
* Tryptophan biosynthesis, chorismate => tryptophan (M00023)
* Histidine biosynthesis, PRPP => histidine (M00026)
* Citrate cycle, first carbon oxidation, oxaloacetate => 2-oxoglutarate (M00010)
* Glycolysis, core module involving three-carbon compounds (M00002)
* PRPP biosynthesis, ribose-5P => PRPP (M00005)
* Pentose phosphate pathway, non-oxidative phase, fructose-6P => ribose-5P (M00007)
* Threonine biosynthesis, aspartate => homoserine => threonine (M00018)
* Isoleucine biosynthesis, threonine => 2-oxobutanoate => isoleucine (M00570)
